One subsystem of AGORA2 Escherichia coli FRIK920, a genome-scale metabolic model of Escherichia coli FRIK920, version 2.01: 16 reactions and 37 genes.

- 2-Hydroxy-3-oxoadipate + CO2 <-> 2-Oxoglutarate + glyoxylate + H+ in the cytosol. 2-Hydroxy-3-oxoadipate glyoxylate-lyase (carboxylating), encoded by ECFRIK920_RS17460.
- 2 glyoxylate + H+ -> 2-Hydroxy-3-oxopropanoate + CO2 in the cytosol. glyoxalate carboligase (EC 4.1.1.47), encoded by WP_001096881.1 or ECFRIK920_RS04440.
- 3-hydroxypyruvate <-> 2-Hydroxy-3-oxopropanoate in the cytosol. hydroxypyruvate isomerase (EC 5.3.1.22), encoded by WP_000943570.1 or ECFRIK920_RS04445.
- 2-Hydroxy-3-oxopropanoate + H+ + NADH -> D-glycerate + NAD+ in the cytosol. tartronate semialdehyde reductase irreversible, encoded by (ECFRIK920_RS22680 or WP_001303675.1 or WP_000765822.1 or ECFRIK920_RS04450) or (WP_000765822.1 or ECFRIK920_RS22680 or WP_001303675.1 or ECFRIK920_RS04450).
- ATP + D-glycerate -> D-Glycerate 2-phosphate + ADP + H+ in the cytosol. Glycerate Kinase (EC 2.7.1.165, 2.7.1.31), encoded by ECFRIK920_RS12625 or WP_001302086.1 or ECFRIK920_RS18195.
- 2-Hydroxy-3-oxopropanoate + H+ + NADPH <-> D-glycerate + NADP+ in the cytosol. tartronate semialdehyde reductase, NADP (EC 1.1.1.60), encoded by (ECFRIK920_RS22680 or WP_001303675.1 or WP_000765822.1 or ECFRIK920_RS04450) or (ECFRIK920_RS04450 or WP_000765822.1 or ECFRIK920_RS22680 or WP_001303675.1).
- glyoxylate + H2O + NAD+ -> 2 H+ + NADH + oxalate(2-) in the cytosol. Glyoxylate Oxidase, encoded by WP_000153502.1 or WP_000048659.1 or WP_000115947.1 or WP_001075665.1 or WP_001301920.1.
- CoA + H+ + L-malate <-> Acetyl-CoA + glyoxylate + H2O in the cytosol. Glyoxylate synthase, reversible (EC 2.3.3.9), encoded by 1005483.3.5371_44.peg.
- Formate + NAD+ -> CO2 + NADH in the cytosol. Formate Dehydrogenase (EC 1.2.1.2), encoded by ECFRIK920_RS27625 or (ECFRIK920_RS27640 or ECFRIK920_RS27635) or ECFRIK920_RS27630 or ECFRIK920_RS27495 or (ECFRIK920_RS26280 or ECFRIK920_RS26275) or ECFRIK920_RS26265 or ECFRIK920_RS26270 or ECFRIK920_RS26285.
- glycolaldehyde + H2O + NAD+ <-> glycolate + 2 H+ + NADH in the cytosol. Glycolaldehyde dehydrogenase (EC 1.2.1.21), encoded by ECFRIK920_RS11645.
- H+ + (S)-lactaldehyde + NADH <-> (S)-propane-1,2-diol + NAD+ in the cytosol. lacaldehyde reductase (S-propane-1,2-diol forming) (EC 1.1.1.77), encoded by (WP_000013588.1 or ECFRIK920_RS20970) or (ECFRIK920_RS20970 or WP_000013588.1).
- 2-phosphonatoglycolate(3-) + H2O -> glycolate + phosphate in the cytosol. Phosphoglycolate Phosphatase (EC 3.1.3.18), encoded by WP_000032691.1 or ECFRIK920_RS23905.
- H+ + L-tartrate -> CO2 + D-glycerate in the cytosol. (R,R)-tartrate carboxy-lyase (D-glycerate-forming), irreversible, encoded by ECFRIK920_RS13755 and ECFRIK920_RS13755.
- L-tartrate -> H2O + Oxaloacetate in the cytosol. L(+)-tartrate dehydratase (EC 4.2.1.32), encoded by ECFRIK920_RS22380 or ECFRIK920_RS22375.
- NAD+ + L-tartrate <-> H+ + NADH + Oxaloglycolate in the cytosol. tartrate dehydrogenase (EC 1.1.1.93), encoded by (ECFRIK920_RS13755 and ECFRIK920_RS13755) or (ECFRIK920_RS13755 or WP_000978495.1).
- NAD+ + meso-Tartrate <-> H+ + NADH + Oxaloglycolate in the cytosol. meso-Tartaric acid:NAD+ oxidoreductase (EC 1.1.1.93), encoded by (ECFRIK920_RS13755 and ECFRIK920_RS13755) or (ECFRIK920_RS13755 or WP_000978495.1).

Genes: ECFRIK920_RS17460, ECFRIK920_RS27625, ECFRIK920_RS27640, ECFRIK920_RS27635, ECFRIK920_RS27630, ECFRIK920_RS27495, ECFRIK920_RS26280, ECFRIK920_RS26275, ECFRIK920_RS26265, ECFRIK920_RS26270, ECFRIK920_RS26285, ECFRIK920_RS11645, WP_001096881.1, ECFRIK920_RS04440, WP_000153502.1, WP_000048659.1, WP_000115947.1, WP_001075665.1, WP_001301920.1, 1005483.3.5371_44.peg, ECFRIK920_RS12625, WP_001302086.1, ECFRIK920_RS18195, WP_000943570.1, ECFRIK920_RS04445, WP_000013588.1, ECFRIK920_RS20970, WP_000032691.1, ECFRIK920_RS23905, ECFRIK920_RS13755, ECFRIK920_RS22380, ECFRIK920_RS22375, WP_000978495.1, ECFRIK920_RS22680, WP_001303675.1, WP_000765822.1, ECFRIK920_RS04450

Subsystem: Glyoxylate and dicarboxylate metabolism